MGYG000320354.gff (ParkinsonLab/ChickenGIT_modeling): Pentose phosphate pathway
Organism: an organism or community that the file does not name
6 reactions.
The model file names no subsystems; reactions are grouped by the subsystem or pathway that their identifiers have in BiGG, VMH, KEGG or MetaCyc, so a group may be only a fragment of its pathway.

1. ATP:D-ribose-5-phosphate diphosphotransferase (rxn00770_c0), EC 2.7.6.1
   ATP + ribose-5-phosphate => H+ + AMP + PRPP  (cytosol)
   MetaNetX MNXR106802

2. ATP:(R)-glycerate 2-phosphotransferase (rxn08647_c0), EC 2.7.1.165
   ATP + Glycerate => ADP + H+ + 2-Phospho-D-glycerate  (cytosol)
   KEGG R08572; MetaNetX MNXR100329

3. ATP:D-ribose-5-phosphate diphosphotransferase (rxn15108_c0), EC 2.7.6.1
   ATP + alpha-D-Ribose 5-phosphate => H+ + AMP + PRPP  (cytosol)

4. D-ribose-5-phosphate aldose-ketose-isomerase (rxn15114_c0), EC 5.3.1.6
   alpha-D-Ribose 5-phosphate <=> D-Ribulose5-phosphate  (cytosol)

5. D-Ribulose-5-phosphate 3-epimerase (rxn01116_c0), EC 5.1.3.1
   D-Ribulose5-phosphate <=> D-Xylulose5-phosphate  (cytosol)
   KEGG R01529; MetaNetX MNXR104083

6. D-arabino-hex-3-ulose-6-phosphate formaldehyde-lyase (D-ribulose-5-phosphate-forming) (rxn03643_c0), EC 4.1.2.43
   Formaldehyde + D-Ribulose5-phosphate <=> D-arabino-6-Phospho-hex-3-ulose  (cytosol)
   KEGG R05338; MetaNetX MNXR109495